One subsystem of Model Exported from COBRA Toolbox (emilpaulitz/PCM), a genome-scale metabolic model of an organism or community that the file does not name: 16 reactions and 10 genes.

reaction | equation | compartment | EC | gene rule | PMID
L-tyrosine:2-oxoglutarate aminotransferase | alpha-Ketoglutarate, 2-Oxoglutarate + H+, proton + L-Tyrosine + 0.00417876 prot_P0DI07 → Glutamate + 3-(4-Hydroxyphenyl)pyruvate | chloroplast | 2.6.1.1, 2.6.1.9 | At1g71920 | -
L-tyrosine:2-oxoglutarate aminotransferase (reversible) | Glutamate + 3-(4-Hydroxyphenyl)pyruvate + 0.0225682 prot_P0DI07 → alpha-Ketoglutarate, 2-Oxoglutarate + H+, proton + L-Tyrosine | chloroplast | 2.6.1.1, 2.6.1.9 | At1g71920 | -
L-tyrosine:2-oxoglutarate aminotransferase | alpha-Ketoglutarate, 2-Oxoglutarate + H+, proton + L-Tyrosine + 0.00456989 prot_Q9SIE1 → Glutamate + 3-(4-Hydroxyphenyl)pyruvate | chloroplast | 2.6.1.1, 2.6.1.9 | At2g22250 | -
L-tyrosine:2-oxoglutarate aminotransferase (reversible) | Glutamate + 3-(4-Hydroxyphenyl)pyruvate + 0.0246806 prot_Q9SIE1 → alpha-Ketoglutarate, 2-Oxoglutarate + H+, proton + L-Tyrosine | chloroplast | 2.6.1.1, 2.6.1.9 | At2g22250 | -
L-tyrosine:2-oxoglutarate aminotransferase | alpha-Ketoglutarate, 2-Oxoglutarate + H+, proton + L-Tyrosine + 0.00446514 prot_P46248 → Glutamate + 3-(4-Hydroxyphenyl)pyruvate | chloroplast | 2.6.1.1, 2.6.1.9 | At4g31990 | -
L-tyrosine:2-oxoglutarate aminotransferase (reversible) | Glutamate + 3-(4-Hydroxyphenyl)pyruvate + 0.0241149 prot_P46248 → alpha-Ketoglutarate, 2-Oxoglutarate + H+, proton + L-Tyrosine | chloroplast | 2.6.1.1, 2.6.1.9 | At4g31990 | -
L-tyrosine:2-oxoglutarate aminotransferase | alpha-Ketoglutarate, 2-Oxoglutarate + H+, proton + L-Tyrosine + 0.00417876 prot_B9DHD3 → Glutamate + 3-(4-Hydroxyphenyl)pyruvate | chloroplast | 2.6.1.1, 2.6.1.9 | At5g10330 | -
L-tyrosine:2-oxoglutarate aminotransferase (reversible) | Glutamate + 3-(4-Hydroxyphenyl)pyruvate + 0.0225682 prot_B9DHD3 → alpha-Ketoglutarate, 2-Oxoglutarate + H+, proton + L-Tyrosine | chloroplast | 2.6.1.1, 2.6.1.9 | At5g10330 | -
L-tyrosine:2-oxoglutarate aminotransferase | alpha-Ketoglutarate, 2-Oxoglutarate + H+, proton + L-Tyrosine + 0.00438656 prot_P46644 → Glutamate + 3-(4-Hydroxyphenyl)pyruvate | chloroplast | 2.6.1.1, 2.6.1.9 | At5g11520 | -
L-tyrosine:2-oxoglutarate aminotransferase (reversible) | Glutamate + 3-(4-Hydroxyphenyl)pyruvate + 0.0236905 prot_P46644 → alpha-Ketoglutarate, 2-Oxoglutarate + H+, proton + L-Tyrosine | chloroplast | 2.6.1.1, 2.6.1.9 | At5g11520 | -
all-trans-nonaprenyl-diphosphate:homogentisate nonaprenyltransferase (decarboxylating); 2.5.1.117 (reversible) | Diphosphate, Pyrophosphate + 3 H+, proton + 2-Methyl-6-solanyl-1,4-benzoquinol + CO2, carbon dioxide + 38.1419 prot_Q1ACB3 → Homogentisate + all-trans-Nonaprenyl diphosphate | chloroplast | 2.5.1.117 | At3g11945 | -
all-trans-nonaprenyl-diphosphate:homogentisate nonaprenyltransferase (decarboxylating); 2.5.1.117 | Homogentisate + all-trans-Nonaprenyl diphosphate + 2.91902 prot_Q1ACB3 → Diphosphate, Pyrophosphate + 3 H+, proton + 2-Methyl-6-solanyl-1,4-benzoquinol + CO2, carbon dioxide | chloroplast | 2.5.1.117 | At3g11945 | -
geranylgeranyl-diphosphate:isopentenyl-diphosphate transtransferase (adding 5 isopentenyl units; 2.5.1.85 | 3 H+, proton + 5 [PR0101] Isopentenyl_diphosphate + Geranylgeranyl_diphosphate + 0.430649 prot_Q76FS5 → 5 Diphosphate, Pyrophosphate + all-trans-Nonaprenyl diphosphate | chloroplast | 2.5.1.85 | At1g17050 | -
geranylgeranyl-diphosphate:isopentenyl-diphosphate transtransferase (adding 5 isopentenyl units; 2.5.1.85 | 3 H+, proton + 5 [PR0101] Isopentenyl_diphosphate + Geranylgeranyl_diphosphate + 0.4159 prot_Q8S948 → 5 Diphosphate, Pyrophosphate + all-trans-Nonaprenyl diphosphate | chloroplast | 2.5.1.85 | At1g78510 | -
S-adenosyl-L-methionine:2-methyl-6-solanyl-1,4-benzoquinol C3-methyltransferase | 2-Methyl-6-solanyl-1,4-benzoquinol + S-Adenosylmethionine + 0.150496 prot_Q9LY74 → H+, proton + Plastoquinol-9 + Adenosylhomocysteine | chloroplast | 2.1.1.295 | At3g63410 | -
4-hydroxyphenylpyruvate:oxygen oxidoreductase (hydroxylating,decarboxylating); 1.13.11.27 | O2, oxygen + 3-(4-Hydroxyphenyl)pyruvate + 7.53333 prot_P93836 → Homogentisate + CO2, carbon dioxide | chloroplast | 1.13.11.27 | At1g06570 | -

Subsystem: Plastoquinone biosynthesis